Metabolic pathways - Marinobacter alkaliphilus (part 5 of 8)
KEGG pathway mall01100
Organism: Marinobacter alkaliphilus (Prokaryotes > Bacteria > other Gammaproteobacteria > Marinobacter)
The steps and any description are KEGG's general ones. This genome's genes are matched to them by orthology.

Thiamine biosynthesis, prokaryotes, AIR (+ DXP/tyrosine) => TMP/TPP (module M00127, partly present)
1) Sulfur-carrier protein <=> Adenylyl-[sulfur-carrier protein]. Reaction R07459. No gene is listed for this step.
2) Adenylyl-[sulfur-carrier protein] <=> Thiocarboxy-[sulfur-carrier protein]. [Enzyme]-S-sulfanylcysteine + Adenylyl-[sulfur-carrier protein] + Reduced acceptor <=> AMP + Thiocarboxy-[sulfur-carrier protein] + [Enzyme]-cysteine + Acceptor (R07461, EC 2.8.1.4). Catalysed by tRNA uracil 4-sulfurtransferase: thiI (PBN92_18470).
3) New starting compound: L-Tyrosine <=> Iminoglycine. Reaction R10246. No gene is listed for this step.
4) 1-Deoxy-D-xylulose 5-phosphate + Iminoglycine + Thiocarboxy-[sulfur-carrier protein] <=> 2-[(2R,5Z)-2-Carboxy-4-methylthiazol-5(2H)-ylidene]ethyl phosphate. 1-Deoxy-D-xylulose 5-phosphate + Iminoglycine + Thiocarboxy-[sulfur-carrier protein] <=> 2-[(2R,5Z)-2-Carboxy-4-methylthiazol-5(2H)-ylidene]ethyl phosphate + Sulfur-carrier protein + 2 H2O (R10247, EC 2.8.1.10). Catalysed by thiazole synthase: PBN92_17740.
5) 2-[(2R,5Z)-2-Carboxy-4-methylthiazol-5(2H)-ylidene]ethyl phosphate <=> 2-(2-Carboxy-4-methylthiazol-5-yl)ethyl phosphate. Reaction R09977. No gene is listed for this step.
6) New starting compound: Aminoimidazole ribotide <=> 4-Amino-2-methyl-5-(phosphooxymethyl)pyrimidine. Aminoimidazole ribotide + S-Adenosyl-L-methionine <=> 4-Amino-2-methyl-5-(phosphooxymethyl)pyrimidine + 5'-Deoxyadenosine + L-Methionine + Formate + CO (R03472, EC 4.1.99.17). Catalysed by phosphomethylpyrimidine synthase: thiC (PBN92_03565).
7) 4-Amino-2-methyl-5-(phosphooxymethyl)pyrimidine <=> 4-Amino-5-hydroxymethyl-2-methylpyrimidine diphosphate. ATP + 4-Amino-2-methyl-5-(phosphooxymethyl)pyrimidine <=> ADP + 4-Amino-5-hydroxymethyl-2-methylpyrimidine diphosphate (R04509, EC 2.7.4.7). Catalysed by hydroxymethylpyrimidine/phosphomethylpyrimidine kinase: thiD (PBN92_02900).
8) 4-Amino-5-hydroxymethyl-2-methylpyrimidine diphosphate + 2-(2-Carboxy-4-methylthiazol-5-yl)ethyl phosphate <=> Thiamin monophosphate. 4-Amino-5-hydroxymethyl-2-methylpyrimidine diphosphate + 2-(2-Carboxy-4-methylthiazol-5-yl)ethyl phosphate <=> Thiamin monophosphate + Diphosphate + CO2 (R10712, EC 2.5.1.3). Catalysed by thiamine-phosphate pyrophosphorylase: thiE (PBN92_02895).
9) Thiamin monophosphate <=> Thiamin diphosphate. ATP + Thiamin monophosphate <=> ADP + Thiamin diphosphate (R00617, EC 2.7.4.16). Catalysed by thiamine-monophosphate kinase: thiL (PBN92_03770).

Arginine biosynthesis, glutamate => acetylcitrulline => arginine (module M00845, partly present)
1) L-Glutamate <=> N-Acetyl-L-glutamate. Acetyl-CoA + L-Glutamate <=> CoA + N-Acetyl-L-glutamate (R00259, EC 2.3.1.1). Catalysed by glutamate N-acetyltransferase / amino-acid N-acetyltransferase: argJ (PBN92_04175); amino-acid N-acetyltransferase: argA (PBN92_18010).
2) N-Acetyl-L-glutamate <=> N-Acetyl-L-glutamate 5-phosphate. ATP + N-Acetyl-L-glutamate <=> ADP + N-Acetyl-L-glutamate 5-phosphate (R02649, EC 2.7.2.8). Catalysed by acetylglutamate kinase: argB (PBN92_18025).
3) N-Acetyl-L-glutamate 5-phosphate <=> N-Acetyl-L-glutamate 5-semialdehyde. N-Acetyl-L-glutamate 5-semialdehyde + Orthophosphate + NADP+ <=> N-Acetyl-L-glutamate 5-phosphate + NADPH + H+ (R03443, EC 1.2.1.38). Catalysed by N-acetyl-gamma-glutamyl-phosphate reductase: argC (PBN92_02915).
4) N-Acetyl-L-glutamate 5-semialdehyde <=> N-Acetylornithine. Reaction R02283. No gene is listed for this step.
5) N-Acetylornithine + Carbamoyl phosphate <=> N-Acetyl-L-citrulline. Reaction R07245. No gene is listed for this step.
6) N-Acetyl-L-citrulline <=> L-Citrulline. N-Acetyl-L-citrulline + H2O <=> Acetate + L-Citrulline (R09107, EC 3.5.1.16). Catalysed by acetylornithine deacetylase: argE (PBN92_18015).
7) L-Citrulline + L-Aspartate <=> N-(L-Arginino)succinate. Reaction R01954 (PBN92_12885), as in step 2 of module M00844.
8) N-(L-Arginino)succinate <=> L-Arginine + Fumarate. Reaction R01086 (argH), as in step 3 of module M00844.

Petrobactin biosynthesis, spermidine => petrobactin (module M01060, partly present)
1) 3-Dehydroshikimate <=> 3,4-Dihydroxybenzoate. 3-Dehydroshikimate <=> 3,4-Dihydroxybenzoate + H2O (R01627, EC 4.2.1.118). Catalysed by 3-dehydroshikimate dehydratase: PBN92_17860.
2) 3,4-Dihydroxybenzoate <=> (3,4-Dihydroxybenzoyl)adenylate. ATP + 3,4-Dihydroxybenzoate <=> Diphosphate + (3,4-Dihydroxybenzoyl)adenylate (R12576, EC 6.2.1.62). Catalysed by 3,4-dihydroxybenzoate---[aryl-carrier protein] ligase: PBN92_17845.
3) (3,4-Dihydroxybenzoyl)adenylate <=> 3,4-Dihydroxybenzoyl-[aryl-carrier protein]. (3,4-Dihydroxybenzoyl)adenylate + Aryl-carrier protein <=> AMP + 3,4-Dihydroxybenzoyl-[aryl-carrier protein] (R12577, EC 6.2.1.62). Catalysed by 3,4-dihydroxybenzoate---[aryl-carrier protein] ligase: PBN92_17845.
4) New starting compound: Spermidine + Citrate <=> N-Citryl-spermidine. Spermidine + Citrate + ATP <=> N-Citryl-spermidine + AMP + Diphosphate (R12596, EC 6.3.2.-). Catalysed by spermidine-citrate ligase: PBN92_17835.
5) N-Citryl-spermidine <=> N8,N'8-Citryl-bis(spermidine). N-Citryl-spermidine + Spermidine + ATP <=> N8,N'8-Citryl-bis(spermidine) + AMP + Diphosphate (R12598, EC 6.3.2.-). Catalysed by 3,4-dihydroxybenzoyl-citryl-spermidine/N-citryl-spermidine--spermidine ligase: PBN92_17840.
6) N8,N'8-Citryl-bis(spermidine) <=> N1-(3,4-Dihydroxybenzoyl)-N8,N'8-citryl-bis(spermidine). N8,N'8-Citryl-bis(spermidine) + 3,4-Dihydroxybenzoyl-[aryl-carrier protein] <=> N1-(3,4-Dihydroxybenzoyl)-N8,N'8-citryl-bis(spermidine) + Aryl-carrier protein (R12600). Catalysed by petrobactin synthase: PBN92_17855.
7) From the product of step 4: N-Citryl-spermidine + 3,4-Dihydroxybenzoyl-[aryl-carrier protein] <=> N1-(3,4-Dihydroxybenzoyl)-N8-citryl spermidine. N-Citryl-spermidine + 3,4-Dihydroxybenzoyl-[aryl-carrier protein] <=> N1-(3,4-Dihydroxybenzoyl)-N8-citryl spermidine + Aryl-carrier protein (R12597). Catalysed by petrobactin synthase: PBN92_17855.
8) N1-(3,4-Dihydroxybenzoyl)-N8-citryl spermidine <=> N1-(3,4-Dihydroxybenzoyl)-N8,N'8-citryl-bis(spermidine). N1-(3,4-Dihydroxybenzoyl)-N8-citryl spermidine + Spermidine + ATP <=> N1-(3,4-Dihydroxybenzoyl)-N8,N'8-citryl-bis(spermidine) + AMP + Diphosphate (R12599, EC 6.3.2.-). Catalysed by 3,4-dihydroxybenzoyl-citryl-spermidine/N-citryl-spermidine--spermidine ligase: PBN92_17840.
9) N1-(3,4-Dihydroxybenzoyl)-N8,N'8-citryl-bis(spermidine) <=> Petrobactin. N1-(3,4-Dihydroxybenzoyl)-N8,N'8-citryl-bis(spermidine) + 3,4-Dihydroxybenzoyl-[aryl-carrier protein] <=> Petrobactin + Aryl-carrier protein (R12601). Catalysed by petrobactin synthase: PBN92_17855.

Ornithine biosynthesis, glutamate => ornithine (module M00028, partly present)
1) L-Glutamate <=> N-Acetyl-L-glutamate. Reaction R00259 (argJ, argA), as in step 1 of module M00845.
2) N-Acetyl-L-glutamate <=> N-Acetyl-L-glutamate 5-phosphate. Reaction R02649 (argB), as in step 2 of module M00845.
3) N-Acetyl-L-glutamate 5-phosphate <=> N-Acetyl-L-glutamate 5-semialdehyde. Reaction R03443 (argC), as in step 3 of module M00845.
4) N-Acetyl-L-glutamate 5-semialdehyde <=> N-Acetylornithine. Reaction R02283. No gene is listed for this step.
5) N-Acetylornithine <=> L-Ornithine. N-Acetylornithine + H2O <=> Acetate + L-Ornithine (R00669, EC 3.5.1.16). Catalysed by acetylornithine deacetylase: argE. Alternatively: N-Acetylornithine + L-Glutamate <=> L-Ornithine + N-Acetyl-L-glutamate (R02282, EC 2.3.1.35). Catalysed by glutamate N-acetyltransferase / amino-acid N-acetyltransferase: argJ.

Glyoxylate cycle (module M00012, partly present)
1) Acetyl-CoA + Oxaloacetate <=> Citrate. Reaction R00351 (gltA, prpC), as in step 1 of module M00009.
2) Citrate <=> cis-Aconitate. Reaction R01325 (acnA, PBN92_08085), as in step 2 of module M00009.
3) cis-Aconitate <=> Isocitrate. Reaction R01900 (acnA, PBN92_08085), as in step 2 of module M00009.
4) Isocitrate <=> Glyoxylate. Isocitrate <=> Succinate + Glyoxylate (R00479, EC 4.1.3.1). Catalysed by isocitrate/methylisocitrate lyase: PBN92_17535.
5) Acetyl-CoA + Glyoxylate <=> (S)-Malate. (S)-Malate + CoA <=> Acetyl-CoA + H2O + Glyoxylate (R00472, EC 2.3.3.9). Catalysed by malate synthase: PBN92_08145.
6) (S)-Malate <=> Oxaloacetate. Reaction R00342. No gene is listed for this step.

Pantothenate biosynthesis, valine/L-aspartate => pantothenate (module M00119, partly present)
1) L-Valine <=> 3-Methyl-2-oxobutanoic acid. Reaction R01214 (PBN92_03435), as in step 5 of module M00019.
2) 3-Methyl-2-oxobutanoic acid <=> 2-Dehydropantoate. 5,10-Methylenetetrahydrofolate + 3-Methyl-2-oxobutanoic acid + H2O <=> Tetrahydrofolate + 2-Dehydropantoate (R01226, EC 2.1.2.11). Catalysed by 3-methyl-2-oxobutanoate hydroxymethyltransferase: panB (PBN92_02790).
3) 2-Dehydropantoate <=> (R)-Pantoate. (R)-Pantoate + NADP+ <=> 2-Dehydropantoate + NADPH + H+ (R02472, EC 1.1.1.169). Catalysed by 2-dehydropantoate 2-reductase: PBN92_01705, PBN92_11845.
4) New starting compound: L-Aspartate <=> beta-Alanine. L-Aspartate <=> beta-Alanine + CO2 (R00489, EC 4.1.1.15). Catalysed by glutamate decarboxylase: panP.
5) (R)-Pantoate + beta-Alanine <=> Pantothenate. ATP + (R)-Pantoate + beta-Alanine <=> AMP + Diphosphate + Pantothenate (R02473, EC 6.3.2.1). Catalysed by pantoate--beta-alanine ligase: panC (PBN92_02785).

Adenine ribonucleotide degradation, AMP => Urate (module M00958, partly present)
1) AMP <=> IMP. Reaction R00181. No gene is listed for this step.
2) IMP <=> Inosine. IMP + H2O <=> Inosine + Orthophosphate (R01126, EC 3.1.3.5, 3.1.3.-). Catalysed by 5'/3'-nucleotidase: surE (PBN92_12005); 5'-nucleotidase / UDP-sugar diphosphatase: nadN (PBN92_01470); GMP/IMP 5'-nucleotidase: yrfG (PBN92_18965).
3) From the substrate of step 1: AMP <=> Adenosine. AMP + H2O <=> Adenosine + Orthophosphate (R00183, EC 3.1.3.5). Catalysed by 5'/3'-nucleotidase: surE; 5'-nucleotidase / UDP-sugar diphosphatase: nadN.
4) Adenosine <=> Inosine. Adenosine + H2O <=> Inosine + Ammonia (R01560, EC 3.5.4.4). Catalysed by purine-nucleoside/S-methyl-5'-thioadenosine phosphorylase / adenosine deaminase: pgeF.
5) Inosine <=> Hypoxanthine. Inosine + Orthophosphate <=> Hypoxanthine + alpha-D-Ribose 1-phosphate (R01863, EC 2.4.2.1). Catalysed by purine-nucleoside/S-methyl-5'-thioadenosine phosphorylase / adenosine deaminase: pgeF; purine/pyrimidine-nucleoside phosphorylase: PBN92_13380.
6) Hypoxanthine <=> Xanthine. Reaction R01768 or R01769. No gene is listed for this step.
7) Xanthine <=> Urate. Reaction R02103 or R02107. No gene is listed for this step.

C10-C20 isoprenoid biosynthesis, bacteria (module M00364, partly present)
1) Dimethylallyl diphosphate + Isopentenyl diphosphate <=> Geranyl diphosphate. Dimethylallyl diphosphate + Isopentenyl diphosphate <=> Diphosphate + Geranyl diphosphate (R01658, EC 2.5.1.1). Catalysed by geranylgeranyl diphosphate synthase, type II: ispA (PBN92_04200).
2) Geranyl diphosphate + Isopentenyl diphosphate <=> trans,trans-Farnesyl diphosphate. Geranyl diphosphate + Isopentenyl diphosphate <=> Diphosphate + trans,trans-Farnesyl diphosphate (R02003, EC 2.5.1.10). Catalysed by geranylgeranyl diphosphate synthase, type II: ispA.
3) trans,trans-Farnesyl diphosphate + Isopentenyl diphosphate <=> Geranylgeranyl diphosphate. trans,trans-Farnesyl diphosphate + Isopentenyl diphosphate <=> Diphosphate + Geranylgeranyl diphosphate (R02061, EC 2.5.1.29). Catalysed by geranylgeranyl diphosphate synthase, type II: ispA.

C1-unit interconversion, prokaryotes (module M00140, partly present)
1) Tetrahydrofolate <=> 5,10-Methylenetetrahydrofolate. 5,10-Methylenetetrahydrofolate + Glycine + H2O <=> Tetrahydrofolate + L-Serine (R00945, EC 2.1.2.1). Catalysed by glycine hydroxymethyltransferase: PBN92_03740.
2) 5,10-Methylenetetrahydrofolate <=> 5,10-Methenyltetrahydrofolate. 5,10-Methylenetetrahydrofolate + NADP+ <=> 5,10-Methenyltetrahydrofolate + NADPH (R01220, EC 1.5.1.5). Catalysed by methylenetetrahydrofolate dehydrogenase (NADP+) / methenyltetrahydrofolate cyclohydrolase: folD (PBN92_08150).
3) 5,10-Methenyltetrahydrofolate <=> 10-Formyltetrahydrofolate. 5,10-Methenyltetrahydrofolate + H2O <=> 10-Formyltetrahydrofolate + H+ (R01655, EC 3.5.4.9). Catalysed by methylenetetrahydrofolate dehydrogenase (NADP+) / methenyltetrahydrofolate cyclohydrolase: folD.
4) 10-Formyltetrahydrofolate <=> Tetrahydrofolate. Reaction R00943. No gene is listed for this step.

C4-dicarboxylic acid cycle, phosphoenolpyruvate carboxykinase type (module M00170, partly present)
1) Phosphoenolpyruvate <=> Oxaloacetate. Reaction R00345 (ppc), as in step 3 of module M00173.
2) Oxaloacetate <=> L-Aspartate. L-Aspartate + 2-Oxoglutarate <=> Oxaloacetate + L-Glutamate (R00355, EC 2.6.1.1). Catalysed by aspartate aminotransferase: PBN92_11465, PBN92_17725.
3) L-Aspartate <=> Oxaloacetate. Reaction R00355 (PBN92_11465, PBN92_17725), as in step 2 of module M00170.
4) Oxaloacetate <=> Phosphoenolpyruvate. ATP + Oxaloacetate <=> ADP + Phosphoenolpyruvate + CO2 (R00341, EC 4.1.1.49). Catalysed by phosphoenolpyruvate carboxykinase (ATP): PBN92_18980.

Assimilatory sulfate reduction, sulfate => H2S (module M00176, partly present)
1) Sulfate <=> Adenylyl sulfate. ATP + Sulfate <=> Diphosphate + Adenylyl sulfate (R00529, EC 2.7.7.4). Catalysed by sulfate adenylyltransferase subunit 1: cysN (PBN92_13685); sulfate adenylyltransferase subunit 2: cysD (PBN92_13680).
2) Adenylyl sulfate <=> 3'-Phosphoadenylyl sulfate. Reaction R00509. No gene is listed for this step.
3) 3'-Phosphoadenylyl sulfate <=> Sulfite. Thioredoxin + 3'-Phosphoadenylyl sulfate <=> Thioredoxin disulfide + Sulfite + Adenosine 3',5'-bisphosphate (R02021, EC 1.8.4.8). Catalysed by phosphoadenosine phosphosulfate reductase: PBN92_09470.
4) Sulfite <=> Hydrogen sulfide. Hydrogen sulfide + 3 NADP+ + 3 H2O <=> Sulfite + 3 NADPH + 3 H+ (R00858, EC 1.8.1.2). Catalysed by sulfite reductase (NADPH) flavoprotein alpha-component: PBN92_06755; sulfite reductase (NADPH) hemoprotein beta-component: PBN92_09745.

Isoleucine biosynthesis, pyruvate => 2-oxobutanoate (module M00535, partly present)
1) Pyruvate <=> (R)-2-Methylmalate. Reaction R07399. No gene is listed for this step.
2) (R)-2-Methylmalate <=> 2-Methylmaleate. (R)-2-Methylmalate <=> 2-Methylmaleate + H2O (R03896, EC 4.2.1.35). Catalysed by 3-isopropylmalate/(R)-2-methylmalate dehydratase large subunit: leuC; 3-isopropylmalate/(R)-2-methylmalate dehydratase small subunit: leuD.
3) 2-Methylmaleate <=> D-erythro-3-Methylmalate. 2-Methylmaleate + H2O <=> D-erythro-3-Methylmalate (R03898, EC 4.2.1.35). Catalysed by 3-isopropylmalate/(R)-2-methylmalate dehydratase large subunit: leuC; 3-isopropylmalate/(R)-2-methylmalate dehydratase small subunit: leuD.
4) D-erythro-3-Methylmalate <=> 2-Oxobutanoate. 2-Oxobutanoate + CO2 + NADH + H+ <=> D-erythro-3-Methylmalate + NAD+ (R00994, EC 1.1.1.85). Catalysed by 3-isopropylmalate dehydrogenase: leuB.

Thiamine salvage pathway, HMP/HET => TMP (module M00899, partly present)
1) 5-(2-Hydroxyethyl)-4-methylthiazole <=> 4-Methyl-5-(2-phosphooxyethyl)thiazole. Reaction R04448. No gene is listed for this step.
2) New starting compound: 4-Amino-5-hydroxymethyl-2-methylpyrimidine <=> 4-Amino-2-methyl-5-(phosphooxymethyl)pyrimidine. ATP + 4-Amino-5-hydroxymethyl-2-methylpyrimidine <=> ADP + 4-Amino-2-methyl-5-(phosphooxymethyl)pyrimidine (R03471, EC 2.7.1.49). Catalysed by hydroxymethylpyrimidine/phosphomethylpyrimidine kinase: thiD.
3) 4-Amino-2-methyl-5-(phosphooxymethyl)pyrimidine <=> 4-Amino-5-hydroxymethyl-2-methylpyrimidine diphosphate. Reaction R04509 (thiD), as in step 7 of module M00127.
4) 4-Amino-5-hydroxymethyl-2-methylpyrimidine diphosphate + 4-Methyl-5-(2-phosphooxyethyl)thiazole <=> Thiamin monophosphate. 4-Amino-5-hydroxymethyl-2-methylpyrimidine diphosphate + 4-Methyl-5-(2-phosphooxyethyl)thiazole <=> Diphosphate + Thiamin monophosphate (R03223, EC 2.5.1.3). Catalysed by thiamine-phosphate pyrophosphorylase: thiE.

GDP-D-Rha4N biosynthesis, Fru-6P => GDP-D-Rha4N (module M01006, partly present)
1) D-Fructose 6-phosphate <=> D-Mannose 6-phosphate. Reaction R00772. No gene is listed for this step.
2) D-Mannose 6-phosphate <=> D-Mannose 1-phosphate (R01818, EC 5.4.2.8). Catalysed by phosphomannomutase: PBN92_02135; phosphomannomutase / phosphoglucomutase: PBN92_18030.
3) D-Mannose 1-phosphate <=> GDP-mannose. GTP + D-Mannose 1-phosphate <=> Diphosphate + GDP-mannose (R00885, EC 2.7.7.13). Catalysed by mannose-1-phosphate guanylyltransferase: PBN92_03525.
4) GDP-mannose <=> GDP-4-dehydro-6-deoxy-D-mannose. Reaction R00888 (gmd), as in step 1 of module M01016.
5) GDP-4-dehydro-6-deoxy-D-mannose <=> GDP-4-amino-4,6-dideoxy-alpha-D-mannose. Reaction R10460. No gene is listed for this step.

Tyrosine biosynthesis, chorismate => arogenate => tyrosine (module M00040, partly present)
1) Chorismate <=> Prephenate (R01715, EC 5.4.99.5). Catalysed by chorismate mutase / prephenate dehydratase: pheA (PBN92_11515).
2) Prephenate <=> L-Arogenate. Reaction R01731. No gene is listed for this step.
3) L-Arogenate <=> L-Tyrosine. L-Arogenate + NAD+ <=> L-Tyrosine + CO2 + NADH + H+ (R00732, EC 1.3.1.43). Catalysed by cyclohexadieny/prephenate dehydrogenase / 3-phosphoshikimate 1-carboxyvinyltransferase: PBN92_11505.

Acylglycerol degradation (module M00098, partly present)
1) Triacylglycerol <=> 1,2-Diacyl-sn-glycerol. Triacylglycerol + H2O <=> 1,2-Diacyl-sn-glycerol + Fatty acid (R02250, EC 3.1.1.3). Catalysed by triacylglycerol lipase: PBN92_09305, PBN92_17700; TAG lipase / steryl ester hydrolase / phospholipase A2 / LPA acyltransferase: PBN92_09440.
2) 1,2-Diacyl-sn-glycerol <=> 1-Acylglycerol. 1,2-Diacyl-sn-glycerol + H2O <=> 1-Acylglycerol + Fatty acid (R02687, EC 3.1.1.3). Catalysed by triacylglycerol lipase: PBN92_09305, PBN92_17700; TAG lipase / steryl ester hydrolase / phospholipase A2 / LPA acyltransferase: PBN92_09440.
3) 1-Acylglycerol <=> Glycerol. Reaction R01351. No gene is listed for this step.

Guanine ribonucleotide degradation, GMP => Urate (module M00959, partly present)
1) GMP <=> Guanosine. GMP + H2O <=> Guanosine + Orthophosphate (R01227, EC 3.1.3.5, 3.1.3.-). Catalysed by 5'/3'-nucleotidase: surE; 5'-nucleotidase / UDP-sugar diphosphatase: nadN; GMP/IMP 5'-nucleotidase: yrfG.
2) Guanosine <=> Guanine. Guanosine + Orthophosphate <=> Guanine + alpha-D-Ribose 1-phosphate (R02147, EC 2.4.2.1). Catalysed by purine-nucleoside/S-methyl-5'-thioadenosine phosphorylase / adenosine deaminase: pgeF; purine/pyrimidine-nucleoside phosphorylase: PBN92_13380.
3) Guanine <=> Xanthine. Reaction R01676. No gene is listed for this step.
4) Xanthine <=> Urate. Reaction R02103 or R02107. No gene is listed for this step.

GDP-DDmanHep biosynthesis, sedoheptulose-7P => GDP-DDmanHep (module M01028, partly present)
1) Sedoheptulose 7-phosphate <=> D-glycero-alpha-D-manno-Heptose 7-phosphate (R09769, EC 5.3.1.28). Catalysed by D-sedoheptulose 7-phosphate isomerase: PBN92_03490, PBN92_04055.
2) D-glycero-alpha-D-manno-Heptose 7-phosphate <=> D-glycero-alpha-D-manno-Heptose 1,7-bisphosphate. Reaction R09770. No gene is listed for this step.
3) D-glycero-alpha-D-manno-Heptose 1,7-bisphosphate <=> D-glycero-alpha-D-manno-Heptose 1-phosphate. D-glycero-alpha-D-manno-Heptose 1,7-bisphosphate + H2O <=> D-glycero-alpha-D-manno-Heptose 1-phosphate + Orthophosphate (R09771, EC 3.1.3.83). Catalysed by D-glycero-D-manno-heptose 1,7-bisphosphate phosphatase: gmhB.
4) D-glycero-alpha-D-manno-Heptose 1-phosphate <=> GDP-D-glycero-alpha-D-manno-heptose. Reaction R09772. No gene is listed for this step.

UDP-GalNAcA biosynthesis, UDP-GlcNAc => UDP-GalNAcA (module M01036, partly present)
1) UDP-N-acetyl-alpha-D-glucosamine <=> UDP-N-acetyl-2-amino-2-deoxy-D-glucuronate. UDP-N-acetyl-alpha-D-glucosamine + 2 NAD+ + H2O <=> UDP-N-acetyl-2-amino-2-deoxy-D-glucuronate + 2 NADH + 2 H+ (R00421, EC 1.1.1.136). Catalysed by UDP-N-acetyl-D-glucosamine/UDP-N-acetyl-D-galactosamine dehydrogenase: tviB (PBN92_13015).
2) UDP-N-acetyl-2-amino-2-deoxy-D-glucuronate <=> UDP-N-acetyl-D-galactosaminuronic acid. Reaction R08706. No gene is listed for this step.
3) From the substrate of step 1: UDP-N-acetyl-alpha-D-glucosamine <=> UDP-N-acetyl-D-galactosamine. Reaction R00418. No gene is listed for this step.
4) UDP-N-acetyl-D-galactosamine <=> UDP-N-acetyl-D-galactosaminuronic acid. UDP-N-acetyl-D-galactosamine + 2 NAD+ + H2O <=> UDP-N-acetyl-D-galactosaminuronic acid + 2 NADH + 2 H+ (R06894, EC 1.1.1.-). Catalysed by UDP-N-acetyl-D-glucosamine/UDP-N-acetyl-D-galactosamine dehydrogenase: tviB.

Dimethylsulfoniopropionate (DMSP) degradation, demethylation pathway, DMSP => methanethiol (module M00990, partly present)
1) S,S-Dimethyl-beta-propiothetin <=> 3-(Methylthio)propanoate. Reaction R10333. No gene is listed for this step.
2) 3-(Methylthio)propanoate <=> 3-(Methylthio)propanoyl-CoA. ATP + 3-(Methylthio)propanoate + CoA <=> AMP + Diphosphate + 3-(Methylthio)propanoyl-CoA (R10820, EC 6.2.1.44). Catalysed by 3-(methylthio)propionyl---CoA ligase: PBN92_01940, PBN92_06045.
3) 3-(Methylthio)propanoyl-CoA <=> 3-(Methylthio)acryloyl-CoA. 3-(Methylthio)propanoyl-CoA + Acceptor <=> 3-(Methylthio)acryloyl-CoA + Reduced acceptor (R11130, EC 1.3.99.41). Catalysed by 3-(methylsulfanyl)propanoyl-CoA dehydrogenase: PBN92_13755, PBN92_13760, PBN92_19770.
4) 3-(Methylthio)acryloyl-CoA <=> Methanethiol + Acetaldehyde. Reaction R10936. No gene is listed for this step.

Further reactions
* (25R)-3alpha,7alpha,12alpha-Trihydroxy-5beta-cholestan-26-oyl-CoA <=> (25S)-3alpha,7alpha,12alpha-Trihydroxy-5beta-cholestan-26-oyl-CoA (R08734, EC 5.1.99.4). Catalysed by alpha-methylacyl-CoA racemase: PBN92_06350, PBN92_12475.
* (25R)-3alpha,7alpha-Dihydroxy-5beta-cholestanoyl-CoA <=> (25S)-3alpha,7alpha-Dihydroxy-5beta-cholestanoyl-CoA (R08739, EC 5.1.99.4). Catalysed by alpha-methylacyl-CoA racemase: PBN92_06350, PBN92_12475.
* 3-Hydroxypropionyl-CoA <=> Propenoyl-CoA. 3-Hydroxypropionyl-CoA <=> Propenoyl-CoA + H2O (R03045, EC 4.2.1.17). Catalysed by 3-hydroxyacyl-CoA dehydrogenase / enoyl-CoA hydratase / 3-hydroxybutyryl-CoA epimerase: PBN92_12255; 3-hydroxyacyl-CoA dehydrogenase / enoyl-CoA hydratase / 3-hydroxybutyryl-CoA epimerase / enoyl-CoA isomerase: fadB.
* Propenoyl-CoA <=> Propanoyl-CoA. Propanoyl-CoA + NADP+ <=> Propenoyl-CoA + NADPH + H+ (R00919, EC 1.3.1.-). Catalysed by acrylyl-CoA reductase (NADPH): PBN92_17050.
* 3-Oxo-OPC8-CoA <=> OPC6-CoA. OPC6-CoA + Acetyl-CoA <=> CoA + 3-Oxo-OPC8-CoA (R07891, EC 2.3.1.16). Catalysed by acetyl-CoA acyltransferase: fadA.
* 3-Oxo-OPC6-CoA <=> OPC4-CoA. OPC4-CoA + Acetyl-CoA <=> CoA + 3-Oxo-OPC6-CoA (R07895, EC 2.3.1.16). Catalysed by acetyl-CoA acyltransferase: fadA.
* 3-Oxo-OPC4-CoA <=> (+)-7-Isojasmonic acid CoA. (+)-7-Isojasmonic acid CoA + Acetyl-CoA <=> CoA + 3-Oxo-OPC4-CoA (R07899, EC 2.3.1.16). Catalysed by acetyl-CoA acyltransferase: fadA.
* (R)-3-Hydroxybutanoyl-CoA <=> Crotonoyl-CoA. (R)-3-Hydroxybutanoyl-CoA <=> Crotonoyl-CoA + H2O (R03027, EC 4.2.1.55). Catalysed by 3-hydroxybutyryl-CoA dehydratase: PBN92_09410.
* 2-Oxoglutarate <=> L-Glutamate. L-Glutamate + NADP+ + H2O <=> 2-Oxoglutarate + Ammonia + NADPH + H+ (R00248, EC 1.4.1.13, 1.4.1.4). Catalysed by glutamate dehydrogenase (NADP+): gdhA (PBN92_01215); glutamate synthase (NADPH) large chain: gltB (PBN92_03710); glutamate synthase (NADPH) small chain: PBN92_03715.
* Uroporphyrinogen III <=> Precorrin 2. 2 S-Adenosyl-L-methionine + Uroporphyrinogen III <=> 2 S-Adenosyl-L-homocysteine + Precorrin 2 (R03194, EC 2.1.1.107). Catalysed by uroporphyrin-III C-methyltransferase: cobA (PBN92_09655); uroporphyrin-III C-methyltransferase: PBN92_02330.
* Sirohydrochlorin <=> Cobalt-sirohydrochlorin. Sirohydrochlorin + Cobalt ion <=> Cobalt-sirohydrochlorin + 2 H+ (R05807, EC 4.99.1.3). Catalysed by sirohydrochlorin cobaltochelatase: PBN92_10925.
* Cobyrinate <=> Cob(II)yrinate a,c diamide. Cobyrinate + 2 L-Glutamine + 2 ATP + 2 H2O <=> Cob(II)yrinate a,c diamide + 2 L-Glutamate + 2 ADP + 2 Orthophosphate (R05815, EC 6.3.5.11). Catalysed by cobyrinic acid a,c-diamide synthase: PBN92_01115.
* trans-Anhydromevalonate 5-phosphate <=> Isopentenyl phosphate. trans-Anhydromevalonate 5-phosphate <=> Isopentenyl phosphate + CO2 (R12895, EC 4.1.1.126). Catalysed by flavin prenyltransferase: PBN92_04385.
* 5-Aminopentanoate <=> 5-Oxopentanoate. 5-Aminopentanoate + 2-Oxoglutarate <=> 5-Oxopentanoate + L-Glutamate (R02274, EC 2.6.1.48). Catalysed by 4-aminobutyrate aminotransferase / (S)-3-amino-2-methylpropionate transaminase / 5-aminovalerate transaminase: PBN92_00040.
* 5-Oxopentanoate <=> Glutarate. 5-Oxopentanoate + NAD+ + H2O <=> Glutarate + NADH + H+ (R02401, EC 1.2.1.20). Catalysed by succinate-semialdehyde dehydrogenase / glutarate-semialdehyde dehydrogenase: PBN92_18460.
* Glutaryl-CoA <=> Crotonoyl-CoA. Glutaryl-CoA + Electron-transferring flavoprotein <=> Crotonoyl-CoA + Reduced electron-transferring flavoprotein + CO2 (R02488, EC 1.3.8.6). Catalysed by glutaryl-CoA dehydrogenase: PBN92_16645.
* 1,4-Dihydroxy-2-naphthoyl-CoA <=> 1,4-Dihydroxy-2-naphthoate. 1,4-Dihydroxy-2-naphthoyl-CoA + H2O <=> 1,4-Dihydroxy-2-naphthoate + CoA (R07262, EC 3.1.2.28). Catalysed by 1,4-dihydroxy-2-naphthoyl-CoA hydrolase: PBN92_01320.
* Hydrogenobyrinate <=> Hydrogenobyrinate a,c diamide. Hydrogenobyrinate + 2 L-Glutamine + 2 ATP + 2 H2O <=> Hydrogenobyrinate a,c diamide + 2 Orthophosphate + 2 L-Glutamate + 2 ADP (R05224, EC 6.3.5.9). Catalysed by cobyrinic acid a,c-diamide synthase: PBN92_01115.
* Hydroxypyruvate <=> D-Glycerate. D-Glycerate + NAD+ <=> Hydroxypyruvate + NADH + H+ (R01388, EC 1.1.1.29). Catalysed by glycerate dehydrogenase: PBN92_15355.
* D-Glycerate <=> 2-Phospho-D-glycerate. D-Glycerate + ATP <=> 2-Phospho-D-glycerate + ADP (R08572, EC 2.7.1.165). Catalysed by glycerate 2-kinase: PBN92_06250.
* 2-Phosphoglycolate <=> Glycolate. 2-Phosphoglycolate + H2O <=> Glycolate + Orthophosphate (R01334, EC 3.1.3.18). Catalysed by phosphoglycolate phosphatase: PBN92_08010, PBN92_15715, PBN92_17805.
* Glycolate + Oxygen <=> Glyoxylate + Hydrogen peroxide (R00475, EC 1.1.3.15). Catalysed by glycolate dehydrogenase FAD-linked subunit: PBN92_16550; glycolate dehydrogenase FAD-binding subunit: glcE (PBN92_16545); glycolate dehydrogenase iron-sulfur subunit: glcF (PBN92_16540).
* Glycine <=> Ammonia. Glycine + Tetrahydrofolate + NAD+ <=> 5,10-Methylenetetrahydrofolate + Ammonia + CO2 + NADH + H+ (R01221, EC 1.4.1.27). Catalysed by dihydrolipoyl dehydrogenase: lpdA, PBN92_17650; glycine cleavage system H protein: gcvH (PBN92_03595).
* Uridine <=> alpha-D-Ribose 1-phosphate. Uridine + Orthophosphate <=> Uracil + alpha-D-Ribose 1-phosphate (R01876, EC 2.4.2.2). Catalysed by purine/pyrimidine-nucleoside phosphorylase: PBN92_13380.
* 1,4-Dihydroxy-2-naphthoate + all-trans-Polyprenyl diphosphate <=> Demethylmenaquinol. all-trans-Polyprenyl diphosphate + 1,4-Dihydroxy-2-naphthoate <=> Demethylmenaquinol + Diphosphate + CO2 (R10757, EC 2.5.1.74). Catalysed by 1,4-dihydroxy-2-naphthoate polyprenyltransferase: PBN92_19305.
* Demethylmenaquinol <=> Menaquinol. Demethylmenaquinol + S-Adenosyl-L-methionine <=> Menaquinol + S-Adenosyl-L-homocysteine (R09736, EC 2.1.1.163). Catalysed by demethylmenaquinone methyltransferase / 2-methoxy-6-polyprenyl-1,4-benzoquinol methylase: ubiE.
* trans-Cinnamate <=> cis-3-(3-Carboxyethenyl)-3,5-cyclohexadiene-1,2-diol. trans-Cinnamate + Oxygen + NADH + H+ <=> cis-3-(3-Carboxyethenyl)-3,5-cyclohexadiene-1,2-diol + NAD+ (R06783, EC 1.14.12.19). Catalysed by 3-phenylpropionate/trans-cinnamate dioxygenase ferredoxin reductase component: PBN92_01925.
* 5-Carboxy-2-pentenoyl-CoA <=> (3S)-3-Hydroxyadipyl-CoA. 5-Carboxy-2-pentenoyl-CoA + H2O <=> (3S)-3-Hydroxyadipyl-CoA (R06942, EC 4.2.1.17). Catalysed by 3-hydroxyacyl-CoA dehydrogenase / enoyl-CoA hydratase / 3-hydroxybutyryl-CoA epimerase: PBN92_12255; 3-hydroxyacyl-CoA dehydrogenase / enoyl-CoA hydratase / 3-hydroxybutyryl-CoA epimerase / enoyl-CoA isomerase: fadB.
* (3S)-3-Hydroxyadipyl-CoA <=> 3-Oxoadipyl-CoA. (3S)-3-Hydroxyadipyl-CoA + NAD+ <=> 3-Oxoadipyl-CoA + NADH + H+ (R06941, EC 1.1.1.35). Catalysed by 3-hydroxyacyl-CoA dehydrogenase / enoyl-CoA hydratase / 3-hydroxybutyryl-CoA epimerase: PBN92_12255; 3-hydroxyacyl-CoA dehydrogenase / enoyl-CoA hydratase / 3-hydroxybutyryl-CoA epimerase / enoyl-CoA isomerase: fadB.
* 3-Oxoadipyl-CoA <=> Succinyl-CoA. Succinyl-CoA + Acetyl-CoA <=> CoA + 3-Oxoadipyl-CoA (R00829, EC 2.3.1.16). Catalysed by acetyl-CoA acyltransferase: fadA.
* Coproporphyrin III <=> Fe-coproporphyrin III. Fe-coproporphyrin III + 2 H+ <=> Coproporphyrin III + Fe2+ (R11329, EC 4.99.1.9). Catalysed by protoporphyrin/coproporphyrin ferrochelatase: hemH.
* Pyruvate <=> L-Alanine. L-Alanine + 2-Oxoglutarate <=> Pyruvate + L-Glutamate (R00258, EC 2.6.1.2). Catalysed by alanine-synthesizing transaminase: PBN92_08580.
* Anthraniloyl-CoA <=> 2-Methylquinolin-4-ol. Anthraniloyl-CoA + 2 Malonyl-CoA <=> 2-Methylquinolin-4-ol + 3 CO2 + 3 CoA (R12049, EC 2.3.1.-). Catalysed by acyl carrier protein: acpP (PBN92_08050).
* Indoleglycerol phosphate <=> Indole. Indoleglycerol phosphate <=> Indole + D-Glyceraldehyde 3-phosphate (R02340, EC 4.2.1.20). Catalysed by tryptophan synthase alpha chain: trpA; tryptophan synthase beta chain: trpB.
* Acetate <=> Acetyl-CoA. ATP + Acetate + CoA <=> AMP + Diphosphate + Acetyl-CoA (R00235, EC 6.2.1.1). Catalysed by acetyl-CoA synthetase: acs (PBN92_05065), PBN92_05720.
* 2-Aminomuconate semialdehyde <=> 2-Aminomuconate. 2-Aminomuconate semialdehyde + NAD+ + H2O <=> 2-Aminomuconate + H+ + NADH (R03889, EC 1.2.1.32). Catalysed by aminomuconate-semialdehyde/2-hydroxymuconate-6-semialdehyde dehydrogenase: PBN92_01660.
* 5,10-Methylenetetrahydrofolate <=> 5-Methyltetrahydrofolate. 5-Methyltetrahydrofolate + NAD+ <=> 5,10-Methylenetetrahydrofolate + NADH + H+ (R07168, EC 1.5.1.54). Catalysed by methylenetetrahydrofolate reductase (NADH): metF (PBN92_15285).
* Thiamin monophosphate <=> Thiamine. Thiamin monophosphate + H2O <=> Thiamine + Orthophosphate (R02135, EC 3.1.3.100). Catalysed by ribosome biogenesis GTPase / thiamine phosphate phosphatase: rsgA (PBN92_13895).
* UDP-N-acetyl-alpha-D-glucosamine <=> UDP-2-acetamido-2,6-dideoxy-beta-L-arabino-hexos-4-ulose. UDP-N-acetyl-alpha-D-glucosamine <=> UDP-2-acetamido-2,6-dideoxy-beta-L-arabino-hexos-4-ulose + H2O (R09697, EC 4.2.1.115). Catalysed by UDP-N-acetylglucosamine 4,6-dehydratase: pseB (PBN92_13160).
* UDP-N-acetyl-alpha-D-glucosamine <=> UDP-2-acetamido-4-dehydro-2,6-dideoxyglucose. UDP-N-acetyl-alpha-D-glucosamine <=> UDP-2-acetamido-4-dehydro-2,6-dideoxyglucose + H2O (R10266, EC 4.2.1.135). Catalysed by UDP-N-acetylglucosamine 4,6-dehydratase: PBN92_13045.
* 2-trans,6-trans-Farnesal <=> Farnesoic acid. 2-trans,6-trans-Farnesal + NAD+ + H2O <=> Farnesoic acid + NADH + H+ (R08146, EC 1.2.1.3). Catalysed by aldehyde dehydrogenase (NAD+): PBN92_01950.
* L-Threonine <=> 2-Oxobutanoate. L-Threonine <=> 2-Oxobutanoate + Ammonia (R00996, EC 4.3.1.19). Catalysed by threonine dehydratase: ilvA (PBN92_17330).
* L-Cystathionine <=> L-Cysteine. L-Cystathionine + H2O <=> L-Cysteine + Ammonia + 2-Oxobutanoate (R01001, EC 4.4.1.1). Catalysed by cystathionine gamma-lyase: PBN92_07890.
